One subsystem of Anaerotruncus_sp__G3(2012)_SEED_model (LuisSoares/MMinte), a genome-scale metabolic model of Anaerotruncus sp. G3(2012): 3 reactions and 7 genes.
The model file names no subsystems; reactions are grouped by the subsystem or pathway that their identifiers have in BiGG, VMH, KEGG or MetaCyc, so a group may be only a fragment of its pathway.

- H2O + N-Acetyl-beta-alanine <=> Acetate + beta-Alanine in the cytosol_0. N-Acetyl-beta-alanine amidohydrolase (EC 3.5.1.21), encoded by fig|1235835.3.peg.1837 or RefSeq.1235835.3.ASTA01000037.CDS.27551.28663.fwd or fig|1235835.3.peg.316 or RefSeq.1235835.3.ASTA01000006.CDS.79525.80685.fwd.
- beta-Alanyl-CoA <=> NH3 + Acrylyl-CoA in the cytosol_0. beta alanyl CoA ammonia lyase acryloyl CoA forming (EC 4.3.1.6), encoded by RefSeq.1235835.3.ASTA01000018.CDS.131311.132705.fwd or fig|1235835.3.peg.1035.
- L-Aspartate + H+ => CO2 + beta-Alanine in the cytosol_0. L aspartate 1 carboxy lyase beta alanine forming (EC 4.1.1.11, 4.1.1.15), encoded by fig|1235835.3.peg.1971.

Subsystem: beta-Alanine metabolism